Alanine and Aspartate Metabolism in an organism or community that the file does not name
Subsystem of C_perfringens_C36 (behzadk/ParaGEM), a genome-scale metabolic model of an organism or community that the file does not name. It holds 6 reactions and 8 genes.
The model file names no subsystems; reactions are grouped by the subsystem or pathway that their identifiers have in BiGG, VMH, KEGG or MetaCyc, so a group may be only a fragment of its pathway.

- L-Alanine <-> D-Alanine in the cytosol. Alanine racemase (EC 5.1.1.1), encoded by DSM11782_00789 or DSM11782_02530.
- 2-Oxoglutarate + L-Alanine <-> L-Glutamate + Pyruvate in the cytosol. L-alanine transaminase (EC 2.6.1.2), encoded by DSM11782_02471.
- 2-Oxoglutarate + L-Aspartate <-> L-Glutamate + Oxaloacetate in the cytosol. Aspartate transaminase (EC 2.6.1.1), encoded by DSM11782_00384 or DSM11782_00803 or DSM11782_02023.
- L-Alanine + Oxaloacetate <-> L-Aspartate + Pyruvate in the cytosol. E L-alanine-alpha-keto acid aminotransferase (EC 2.6.1.12), encoded by DSM11782_00803.
- L-Aspartate + ATP + Ammonium -> AMP + L-Asparagine + H+ + Diphosphate in the cytosol. Asparagine synthetase (EC 6.3.1.1), encoded by DSM11782_00175.
- L-Asparagine + H2O -> L-Aspartate + Ammonium in the cytosol. L-asparaginase (EC 3.5.1.38), encoded by DSM11782_02243.

Genes: DSM11782_00789, DSM11782_02530, DSM11782_02471, DSM11782_02243, DSM11782_00175, DSM11782_00384, DSM11782_00803, DSM11782_02023